One subsystem of Model Exported from COBRA Toolbox (emilpaulitz/PCM), a genome-scale metabolic model of an organism or community that the file does not name: 3 reactions and 1 gene.

- H2O, water + Adenosylhomocysteine → Homocysteine + Adenosine in the chloroplast. S-adenosyl-L-homocysteine hydrolase (EC 3.13.2.1), no gene assigned. Evidence and GPR from Uniprot or BRENDA
- Homocysteine + 5-Methyltetrahydropteroyltri-L-glutamate → L-Methionine + Tetrahydropteroyltri-L-glutamate in the chloroplast. 5-Methyltetrahydropteroyltri-L-glutamate:L-homocysteine S-methyltransferase (EC 2.1.1.14), encoded by ATShahdara_5G28470.
- H2O, water + Adenosine 5-triphosphate + L-Methionine → Orthophosphate + Diphosphate, Pyrophosphate + S-Adenosylmethionine in the chloroplast. ATP:L-methionine S-adenosyltransferase (EC 2.5.1.6), no gene assigned. Evidence and GPR from Uniprot or BRENDA

Subsystem: MetaCyc:S-adenosyl-L-methionine salvage II